SRR9220300.asm1 (Gibbons-Lab/2021_microbiome_course_data): Purine metabolism (De novo)
Organism: an organism or community that the file does not name
3 reactions and 4 genes.
The model file names no subsystems; reactions are grouped by the subsystem or pathway that their identifiers have in BiGG, VMH, KEGG or MetaCyc, so a group may be only a fragment of its pathway.

- ATP + Glycine + 5-Phospho-beta-D-ribosylamine <=> ADP + N1-(5-Phospho-D-ribosyl)glycinamide + H+ + Phosphate in the cytosol. Phosphoribosylamine---glycine ligase (EC 6.3.4.13), encoded by k141_73_130.
- ATP + 2-(Formamido)-N1-(5-phospho-D-ribosyl)acetamidine => ADP + 5-amino-1-(5-phospho-D-ribosyl)imidazole + Phosphate + H+ in the cytosol. Phosphoribosylformylglycinamidine cyclo-ligase (EC 6.3.3.1), encoded by k141_73_129.
- 5-amino-1-(5-phospho-D-ribosyl)imidazole + ATP + CO2 + H2O => 5-amino-1-(5-phospho-D-ribosyl)imidazole-4-carboxylate + ADP + 2 H+ + Phosphate in the cytosol. Phosphoribosylaminoimidazole carboxylase  ATP dependent, encoded by k141_73_136 and k141_73_137.

Genes: k141_73_136, k141_73_137, k141_73_130, k141_73_129